AGORA 1.03 Alcaligenes faecalis subsp. faecalis NBRC 13111: genome-scale metabolic model of Alcaligenes faecalis subsp. faecalis NBRC 13111
AGORA reconstructs the metabolism of human gut microbes semi-automatically (Magnusdottir et al. 2017, PMID 27893703).

The model has 1553 reactions, 1290 metabolites and 984 genes. Metabolites by compartment: cytosol 1118, extracellular space 172.

Subsystems (reactions, genes):
- Transport, extracellular: 193, 174
- Exchange/demand reaction: 184, 109
- Glycerophospholipid metabolism: 182, 21
- Fatty acid synthesis: 161, 38
- Nucleotide interconversion: 59, 35
- Valine, leucine, and isoleucine metabolism: 36, 43
- Cell wall biosynthesis: 36, 21
- Folate metabolism: 30, 17
- Lipopolysaccharide biosynthesis: 30, 15
- Arginine and proline metabolism: 29, 33
- Glycolysis/gluconeogenesis: 25, 39
- Methionine and cysteine metabolism: 24, 31
- Phenylalanine metabolism: 24, 24
- Citric acid cycle: 22, 19
- Pyruvate metabolism: 20, 38
- Histidine metabolism: 20, 32
- Glyoxylate and dicarboxylate metabolism: 19, 31
- Glycine, serine, alanine, and threonine metabolism: 19, 34
- NAD metabolism: 19, 13
- Peptide metabolism: 18, 4
- Terpenoid backbone biosynthesis: 18, 11
- Tryptophan metabolism: 17, 23
- Reactions with no subsystem: 17, 35
- Propanoate metabolism: 16, 22
- Ubiquinone and other terpenoid-quinone biosynthesis: 16, 14
- Vitamin B2 metabolism: 14, 15
- Butanoate metabolism: 13, 13
- Vitamin B6 metabolism: 13, 11
- Fatty acid oxidation: 13, 14
- Vitamin B12 metabolism: 13, 5
- Lysine metabolism: 12, 9
- Purine synthesis: 12, 12
- CoA synthesis: 11, 10
- Thiamine metabolism: 11, 13
- Alanine and aspartate metabolism: 11, 24
- Pyrimidine synthesis: 11, 17
- Glutamate metabolism: 10, 13
- Aminosugar metabolism: 10, 12
- Pyrimidine catabolism: 10, 7
- Pentose phosphate pathway: 10, 8
- Tyrosine metabolism: 9, 23
- Benzoate degradation: 8, 10
- Purine catabolism: 8, 11
- Urea cycle: 8, 13
- Sulfur metabolism: 8, 10
- Heme synthesis: 8, 7
- Biotin metabolism: 7, 11
- beta-Alanine metabolism: 6, 16
- Glutathione metabolism: 6, 9
- Pentose and glucuronate interconversions: 6, 7
- Cholesterol metabolism: 6, 8
- Nitrogen metabolism: 6, 8
- Fructose and mannose metabolism: 5, 5
- Unassigned: 5, 5
- Nucleotide salvage pathway: 4, 3
- Oxidative phosphorylation: 3, 13
- Galactose metabolism: 3, 6
- Miscellaneous: 3, 3
- Naphthalene degradation: 3, 6
- Others: 3, 9
- Inositol phosphate metabolism: 3, 2
- ROS detoxification: 3, 10
- Polycyclic aromatic hydrocarbon degradation: 2, 6
- Aminobenzoate degradation: 2, 2
- Vitamin A metabolism: 2, 6
- Methane metabolism: 2, 1
- Nucleotide sugar metabolism: 2, 3
- tRNA Charging: 2, 2
- Bile acid synthesis: 2, 6
- Selenoamino acid metabolism: 2, 4
- Ascorbate and aldarate metabolism: 1, 1
- Tetrahydrobiopterin metabolism: 1, 2
- Biosynthesis of siderophore group nonribosomal peptides: 1, 3
- Taurine and hypotaurine metabolism: 1, 2
- Aminophosphonate metabolism: 1, 1
- Lipoate metabolism: 1, 2
- Steroid metabolism: 1, 1
- Starch and sucrose metabolism: 1, 1

Biomass reaction biomass407: 0.0030965 10-Formyltetrahydrofolate + 0.0030965 2-Demethylmenaquinone 8 + 0.0030965 5-Methyltetrahydrofolate + 0.0030965 acyl carrier protein + 0.025011 Peptidoglycan polymer (n subunits) + 0.0030965 Adenosylcobalamin + 0.42793 L-alanine + 0.0030965 S-Adenosyl-L-methionine + 0.2467 L-argininium(1+) + 0.20083 L-asparagine + 0.20083 L-aspartate(1-) + 40.1102 ATP + 0.0030965 calcium(2+) + 0.0030965 Chloride + 0.010648 cardiolipin (tetraoctadecanoyl, n-C18:0) + 0.010648 cardiolipin (14-methyl-hexadecanoyl, anteiso-C17) + 0.010648 cardiolipin (15-methyl-hexadecanoyl, iso-C17) + 0.0030965 Coenzyme A + 0.0030965 Co2+ + 0.025011 core oligosaccharide lipid A + 0.084104 CTP + 0.0030965 Cu2+ + 0.076146 L-cysteine + 0.013888 dATP + 0.018152 dCTP + 0.018152 dGTP + DNA replication + 0.013888 dTTP + 0.0030965 Flavin adenine dinucleotide oxidized + 0.0030965 Fe2+ + 0.0030965 Fe3+ + 0.21909 L-glutamine + 0.21909 L-glutamate(1-) + 0.50987 Glycine + 0.0030965 Reduced glutathione + 0.13541 GTP + 35.5403 Water + 0.079264 L-histidine + 0.2418 L-isoleucine + 0.0030965 potassium + 0.37539 L-leucine + 0.28544 L-lysinium(1+) + 0.1278 L-methionine + 0.0030965 magnesium + 0.0030965 Mn2+ + 0.0030965 Menaquinone 8 + 0.0030965 Nicotinamide adenine dinucleotide + 0.0030965 Nicotinamide adenine dinucleotide phosphate + 0.010648 phosphatidylethanolamine (dioctadecanoyl, n-C18:0) + 0.010648 Phosphatidylethanolamine (14-methyl-hexadecanoyl, anteiso-C17) + 0.010648 Phosphatidylethanolamine (15-methyl-hexadecanoyl, iso-C17) + 0.010648 Phosphatidylglycerol (dioctadecanoyl, n-C18:0) + 0.010648 Phosphatidylglycerol (14-methyl-hexadecanoyl, anteiso-C17) + 0.010648 Phosphatidylglycerol (15-methyl-hexadecanoyl, iso-C17) + 0.15452 L-phenylalanine + 0.0030965 Protoheme + 0.18435 L-proline + Protein biosynthesis + 0.0030965 Putrescine + 0.0030965 Pyridoxal 5-phosphate + 0.0030965 Ubiquinone-8 + 0.0030965 Riboflavin + RNA transcription + 0.17946 L-serine + 0.0030965 Siroheme + 0.0030965 sulfate + 0.0030965 Spermidine + 0.0030965 5,6,7,8-Tetrahydrofolate + 0.0030965 Thiamine diphosphate + 0.21107 L-threonine + 0.047202 L-tryptophan + 0.12068 L-tyrosine + 0.025011 Undecaprenyl diphosphate + 0.090832 UTP + 0.35223 L-valine + 0.0030965 Zinc => 0.025011 Peptidoglycan polymer (n-1 subunits) + 40 ADP + 0.0030965 apoprotein + Produced biomass + 0.0030965 Cobinamide + 0.0030965 5,6-Dimethylbenzimidazole + 40 proton + 39.9969 hydrogenphosphate + 0.4846 Diphosphate